Cardiolipin Biosynthesis CL(a-13:0/a-15:0/a-25:0/i-13:0) (SMP0044064, PW044968)

Organism: Homo sapiens
Category: Disease

Summary:
Cardiolipin (CL) is an important component of the inner mitochondrial membrane where it constitutes about 20% of the total lipid composition. It is essential for the optimal function of numerous enzymes that are involved in mitochondrial energy metabolism. (Wikipedia) Cardiolipin biosynthesis occurs mainly in the mitochondria, but there also exists an alternative synthesis route for CDP-diacylglycerol that takes place in the endoplasmic reticulum. This second route may supplement this pathway. All membrane-localized enzymes are coloured dark green in the image. First, dihydroxyacetone phosphate (or glycerone phosphate) from glycolysis is used by the cytosolic enzyme glycerol-3-phosphate dehydrogenase [NAD(+)] to synthesize sn-glycerol 3-phosphate. Second, the mitochondrial outer membrane enzyme glycerol-3-phosphate acyltransferase esterifies an acyl-group to the sn-1 position of sn-glycerol 3-phosphate to form 1-acyl-sn-glycerol 3-phosphate (lysophosphatidic acid or LPA). Third, the enzyme 1-acyl-sn-glycerol-3-phosphate acyltransferase converts LPA into phosphatidic acid (PA or 1,2-diacyl-sn-glycerol 3-phosphate) by esterifying an acyl-group to the sn-2 position of the glycerol backbone. PA is then transferred to the inner mitochondrial membrane to continue cardiolipin synthesis. Fourth, magnesium-dependent phosphatidate cytidylyltransferase catalyzes the conversion of PA into CDP-diacylglycerol. Fifth, CDP-diacylglycerol--glycerol-3-phosphate 3-phosphatidyltransferase synthesizes phosphatidylglycerophosphate (PGP). Sixth, phosphatidylglycerophosphatase and protein-tyrosine phosphatase dephosphorylates PGP to form phosphatidylglycerol (PG). Last, cardiolipin synthase catalyzes the synthesis of cardiolipin by transferring a phosphatidyl group from a second CDP-diacylglycerol to PG. It requires a divalent metal cation cofactor. Newly synthesized cardiolipins undergo remodeling, a process carried out by the enzyme tafazzin. A mutated tafazzin gene disrupts this post-synthetic remodeling and causes Barth syndrome (BTHS), an X-linked human disease (PMID: 16973164). BTHS patients seem to lack acyl specificity and consequently, many potential cardiolipin species can exist (PMID: 16226238).

Reactions and transport:
1. NADH + Dihydroxyacetone phosphate + Hydrogen Ion => NAD + Glycerol 3-phosphate; enzyme: Glycerol-3-phosphate dehydrogenase [NAD(+)], cytoplasmic (GPD1)
2. Anteisotridecanoyl-CoA + Glycerol 3-phosphate => Coenzyme A + LPA(a-13:0/0:0); enzyme: Glycerol-3-phosphate acyltransferase 1, mitochondrial (GPAM)
3. Anteisopentadecanoyl-CoA + LPA(a-13:0/0:0) => Coenzyme A + PA(a-13:0/a-15:0); enzyme: 1-acyl-sn-glycerol-3-phosphate acyltransferase epsilon (AGPAT5)
4. Cytidine triphosphate + PA(a-13:0/a-15:0) => CDP-DG(a-13:0/a-15:0) + Pyrophosphate; enzyme: Phosphatidate cytidylyltransferase 2 (CDS2); EC 2.7.7.41
5. CDP-DG(a-13:0/a-15:0) + Glycerol 3-phosphate => Cytidine monophosphate + PGP(a-13:0/a-15:0); enzyme: CDP-diacylglycerol--glycerol-3-phosphate 3-phosphatidyltransferase, mitochondrial (PGS1); EC 2.7.8.5
6. Water + PGP(a-13:0/a-15:0) => PG(a-13:0/a-15:0) + Phosphate; enzyme: Phosphatidylglycerophosphatase and protein-tyrosine phosphatase 1 (PTPMT1)
7. PG(a-13:0/a-15:0) + CDP-DG(a-25:0/i-13:0) => Cytidine monophosphate + CL(a-13:0/a-15:0/a-25:0/i-13:0); enzyme: Cardiolipin synthase (CRLS1)

Linked pathways:
Glycolysis via Dihydroxyacetone phosphate

Proteins:
Phosphatidate cytidylyltransferase 2 (CDS2, O95674); Cardiolipin synthase (CRLS1, Q9UJA2); CDP-diacylglycerol--glycerol-3-phosphate 3-phosphatidyltransferase, mitochondrial (PGS1, Q32NB8); Glycerol-3-phosphate acyltransferase 1, mitochondrial (GPAM, Q9HCL2); Glycerol-3-phosphate dehydrogenase [NAD(+)], cytoplasmic (GPD1, P21695); Phosphatidylglycerophosphatase and protein-tyrosine phosphatase 1 (PTPMT1, Q8WUK0); 1-acyl-sn-glycerol-3-phosphate acyltransferase epsilon (AGPAT5, Q9NUQ2)

Metabolites:
Anteisopentadecanoyl-CoA; Anteisotridecanoyl-CoA; CDP-DG(a-13:0/a-15:0); CDP-DG(a-25:0/i-13:0); CL(a-13:0/a-15:0/a-25:0/i-13:0); Coenzyme A; Cytidine monophosphate; Cytidine triphosphate; Dihydroxyacetone phosphate; Glycerol 3-phosphate; Hydrogen Ion; LPA(a-13:0/0:0); NAD; NADH; PA(a-13:0/a-15:0); PG(a-13:0/a-15:0); PGP(a-13:0/a-15:0); Phosphate; Pyrophosphate; Water

References:
PMID 16678169, PMID 21173190, PMID 22409430, PMID 18238778, PMID 16460752, PMID 24549054, PMID 7772607, PMID 14702039, PMID 17974005